Cysteine Metabolism in an organism or community that the file does not name
Subsystem of Co-Culture Model (esig626/Metabolic_Networks), a genome-scale metabolic model of an organism or community that the file does not name. It holds 5 reactions.
The model file names no subsystems; reactions are grouped by the subsystem or pathway that their identifiers have in BiGG, VMH, KEGG or MetaCyc, so a group may be only a fragment of its pathway.

1. Adenylyl-sulfate kinase (ADSK), EC 2.7.1.25
   Adenosine 5'-phosphosulfate + ATP C10H12N5O13P3 ⇌ ADP C10H12N5O10P2 + H+ + 3'-Phosphoadenylyl sulfate  (cytoplasm)

2. Glutathione:cystine oxidoreductase (CYSGLTH), EC 1.8.4.4
   Lcystin + 2 Reduced glutathione ⇌ 2 L-Cysteine + Oxidized glutathione  (cytoplasm)

3. L-sulfolactate transport (cytosol to extracellular) (SLDt)
   Sl L c [cytoplasm] ⇌ Sl L c [extracellular]

4. L-sulfolactate dehydrogenase (NAD+) (SLDx), EC 1.1.1.310
   Nicotinamide adenine dinucleotide + Sl L c ⇌ 3-Sulfopyruvate + H+ + Nicotinamide adenine dinucleotide - reduced  (cytoplasm)

5. Sulfite oxidase (SULFOX), EC 1.8.2.1
   2 Ferricytochrome c [mitochondrion] + H2O [cytoplasm] + Sulfite [cytoplasm] ⇌ 2 Ferrocytochrome C [mitochondrion] + 2 H+ [cytoplasm] + Sulfate [cytoplasm]